PROTEIN DEGRADATION in an organism or community that the file does not name
Subsystem of reduced_model_S7 (LewisLabUCSD/iCHO3K), a genome-scale metabolic model of an organism or community that the file does not name. It holds 4 reactions and 1 gene.

1. Lipoprotein Lipase
   hdl (high-density lipoprotein) -> 20 chsterol c + 160 cholesterol ester + hdl-remnant (high-density lipoprotein)  (extracellular space)
   Genes: Lpl

2. Lipoprotein Lipase
   ldl (low-density lipoprotein) -> 680 chsterol c + 1515 cholesterol ester + ldl-remnant (low-density lipoprotein)  (extracellular space)
   Genes: Lpl

3. Protein Degradation
   349 atp c10h12n5o13p3 + 349 h2o + apotransferin -> 27 l-argininium(1+) + 45 l-aspartate(1-) + 34 l-asparagine + 17 l-glutamine + 42 l-glutamate(1-) + 61 l-alanine + 349 phosphate + 32 l-proline + 10 l-methionine + 19 l-histidine + 349 adp c10h12n5o10p2 + 41 l-serine + 52 glycine + 30 l-threonine + 40 l-cysteine + 15 l-isoleucine + 65 l-leucine + 58 l-lysinium(1+) + 28 l-phenylalanine + 8 l-tryptophan + 26 l-tyrosine + 48 l-valine  (cytosol)

4. Protein Degradation
   43 h2o + 43 atp c10h12n5o13p3 + mitoapo-acp -> 3 l-alanine + 3 glycine + l-asparagine + 13 l-aspartate(1-) + 9 l-glutamate(1-) + l-argininium(1+) + 5 l-proline + 43 adp c10h12n5o10p2 + 43 phosphate + 3 l-glutamine + 3 l-serine + l-threonine + l-cysteine + 5 l-methionine + 3 l-phenylalanine + 4 l-tyrosine + 8 l-isoleucine + 10 l-leucine + 7 l-lysinium(1+) + 6 l-valine + l-histidine  (mitochondrion)